Phenylalanine metabolism in Myxococcus xanthus DK 1622
Subsystem of KBase model GCF_000012685.1, a genome-scale metabolic model of Myxococcus xanthus DK 1622. It holds 7 reactions and 10 genes.
The model file names no subsystems; reactions are grouped by the subsystem or pathway that their identifiers have in BiGG, VMH, KEGG or MetaCyc, so a group may be only a fragment of its pathway.

1. 2-phenylacetamide amidohydrolase, EC 3.5.1.4
   H2O + H+ + 2-Phenylacetamide <-> NH3 + PACT  (cytosol)
   Genes: MXAN_RS10020

2. 3-(2-hydroxyphenyl)propanoate,NADH2:oxygen oxidoreductase(3-hydroxylating), EC 1.14.13.4
   NADH + O2 + H+ + Melilotate -> H2O + NAD + 2,3-Dihydroxyphenylpropanoate  (cytosol)
   Genes: mhpA [MXAN_RS07750] and mhpA [MXAN_RS35425] and MXAN_RS17125

3. (S)-3-hydroxyacyl-CoA:NAD+ oxidoreductase, EC 1.1.1.157, 1.1.1.35
   NAD + 4 H+ + (3S)-3-Hydroxyadipyl-CoA <-> NADH + 3-Oxoadipyl-CoA  (cytosol)
   Genes: MXAN_RS18435 and fadJ [MXAN_RS26065] and MXAN_RS24960 and MXAN_RS33820

4. (2E)-3-(3-hydroxyphenyl)prop-2-enoate,NADH:oxygen oxidoreductase (2-hydroxylating), EC 1.14.13.127
   NADH + O2 + H+ + 3-Coumaric acid -> H2O + NAD + 2,3-dihydroxicinnamic acid  (cytosol)
   Genes: mhpA [MXAN_RS07750] and mhpA [MXAN_RS35425] and MXAN_RS17125

5. 3-(3-hydroxyphenyl)propanoate,NADH:oxygen oxidoreductase (2-hydroxylating), EC 1.14.13.127
   NADH + O2 + H+ + Dihydro-3-coumaric acid -> H2O + NAD + 2,3-Dihydroxyphenylpropanoate  (cytosol)
   Genes: mhpA [MXAN_RS07750] and mhpA [MXAN_RS35425] and MXAN_RS17125

6. L-Phenylalanine:2-oxoglutarate aminotransferase, EC 2.6.1.1, 2.6.1.5, 2.6.1.57
   2-Oxoglutarate + L-Phenylalanine <-> L-Glutamate + Phenylpyruvate  (cytosol)
   Genes: MXAN_RS20530 or MXAN_RS01045

7. Phenylpyruvate:oxygen oxidoreductase (hydroxylating,decarboxylating), EC 1.13.11.27
   O2 + Phenylpyruvate -> CO2 + 2-Hydroxyphenylacetate  (cytosol)
   Genes: hppD [MXAN_RS13500]